One subsystem of Model Exported from COBRA Toolbox (emilpaulitz/PCM), a genome-scale metabolic model of an organism or community that the file does not name: 5926 reactions and 125 genes (part 124 of 223).

reaction | equation | compartment | EC | gene rule | PMID
photosystem II | 2 H2O, water [chloroplast] + 4 H+, proton [chloroplast] + 4 Photon [chloroplast] + 2 Plastoquinone-9 [chloroplast] + 0.00847227 prot_G00024 [chloroplast] + 0.00585607 prot_G00137 [chloroplast] + 0.00852701 prot_G00232 [chloroplast] + 0.0043989 prot_G00284 [chloroplast] + 0.00411388 prot_G00503 [chloroplast] + 0.00354605 prot_G00579 [chloroplast] + 0.0105973 prot_G00800 [chloroplast] + 0.00334461 prot_G00816 [chloroplast] + 0.00721216 prot_G01079 [chloroplast] + 0.0118793 prot_G01575 [chloroplast] + 0.0170967 prot_G01639 [chloroplast] + 0.0266649 prot_G01696 [chloroplast] + 0.0033811 prot_G01765 [chloroplast] + 0.0144323 prot_P56761 [chloroplast] + 0.00342562 prot_P56779 [chloroplast] + 0.00150243 prot_P56781 [chloroplast] + 0.0025454 prot_P56782 [chloroplast] + 0.00239724 prot_P56790 [chloroplast] + 0.00163125 prot_P60129 [chloroplast] + 0.00139477 prot_P61839 [chloroplast] + 0.00161446 prot_P62095 [chloroplast] + 0.00152104 prot_P62100 [chloroplast] + 0.00138054 prot_P62109 [chloroplast] + 0.00172321 prot_P62113 [chloroplast] => O2, oxygen [chloroplast] + 4 H+, proton [thylakoidLumen] + 2 Plastoquinol-9 [chloroplast] | several | 1.10.3.9 | ATTanz_1_CG10110 and ATTanz_1_CG10590 and ATTanz_1_CG10930 and ATTanz_1_CG11360 and ATTanz_1_1G15490 and ATTanz_1_1G42390 and ATTanz_1_1G59910 and ATTanz_1_1G70640 and ATTanz_1_2G14190 and ATTanz_1_2G29960 and ATTanz_1_3G30260 and ATTanz_1_3G46540 and ATTanz_1_4G28350 and AtCg00070 and AtCg00080 and AtCg00220 and AtCg00270 and AtCg00300 and AtCg00550 and AtCg00560 and AtCg00570 and AtCg00580 and AtCg00690 and AtCg00700 | -
photosystem II | 2 H2O, water [chloroplast] + 4 H+, proton [chloroplast] + 4 Photon [chloroplast] + 2 Plastoquinone-9 [chloroplast] + 0.00847227 prot_G00024 [chloroplast] + 0.00585607 prot_G00137 [chloroplast] + 0.00852701 prot_G00232 [chloroplast] + 0.0043989 prot_G00284 [chloroplast] + 0.00411388 prot_G00503 [chloroplast] + 0.00354605 prot_G00579 [chloroplast] + 0.0105973 prot_G00800 [chloroplast] + 0.00334461 prot_G00816 [chloroplast] + 0.00721216 prot_G01079 [chloroplast] + 0.0170967 prot_G01673 [chloroplast] + 0.0266649 prot_G01698 [chloroplast] + 0.0118793 prot_G01726 [chloroplast] + 0.0033811 prot_G01740 [chloroplast] + 0.0144323 prot_P56761 [chloroplast] + 0.00342562 prot_P56779 [chloroplast] + 0.00150243 prot_P56781 [chloroplast] + 0.0025454 prot_P56782 [chloroplast] + 0.00239724 prot_P56790 [chloroplast] + 0.00163125 prot_P60129 [chloroplast] + 0.00139477 prot_P61839 [chloroplast] + 0.00161446 prot_P62095 [chloroplast] + 0.00152104 prot_P62100 [chloroplast] + 0.00138054 prot_P62109 [chloroplast] + 0.00172321 prot_P62113 [chloroplast] => O2, oxygen [chloroplast] + 4 H+, proton [thylakoidLumen] + 2 Plastoquinol-9 [chloroplast] | several | 1.10.3.9 | ATTanz_1_CG10040 and ATTanz_1_CG10540 and ATTanz_1_CG11160 and ATTanz_1_CG11250 and ATTanz_1_1G15490 and ATTanz_1_1G42390 and ATTanz_1_1G59910 and ATTanz_1_1G70640 and ATTanz_1_2G14190 and ATTanz_1_2G29960 and ATTanz_1_3G30260 and ATTanz_1_3G46540 and ATTanz_1_4G28350 and AtCg00070 and AtCg00080 and AtCg00220 and AtCg00270 and AtCg00300 and AtCg00550 and AtCg00560 and AtCg00570 and AtCg00580 and AtCg00690 and AtCg00700 | -
photosystem II | 2 H2O, water [chloroplast] + 4 H+, proton [chloroplast] + 4 Photon [chloroplast] + 2 Plastoquinone-9 [chloroplast] + 0.00847227 prot_G00024 [chloroplast] + 0.00585607 prot_G00137 [chloroplast] + 0.00852701 prot_G00232 [chloroplast] + 0.0043989 prot_G00284 [chloroplast] + 0.00411388 prot_G00503 [chloroplast] + 0.00354605 prot_G00579 [chloroplast] + 0.0105973 prot_G00800 [chloroplast] + 0.00334461 prot_G00816 [chloroplast] + 0.00721216 prot_G01079 [chloroplast] + 0.0033811 prot_G01664 [chloroplast] + 0.0266649 prot_G01698 [chloroplast] + 0.0170967 prot_G01717 [chloroplast] + 0.0118793 prot_G01726 [chloroplast] + 0.0144323 prot_P56761 [chloroplast] + 0.00342562 prot_P56779 [chloroplast] + 0.00150243 prot_P56781 [chloroplast] + 0.0025454 prot_P56782 [chloroplast] + 0.00239724 prot_P56790 [chloroplast] + 0.00163125 prot_P60129 [chloroplast] + 0.00139477 prot_P61839 [chloroplast] + 0.00161446 prot_P62095 [chloroplast] + 0.00152104 prot_P62100 [chloroplast] + 0.00138054 prot_P62109 [chloroplast] + 0.00172321 prot_P62113 [chloroplast] => O2, oxygen [chloroplast] + 4 H+, proton [thylakoidLumen] + 2 Plastoquinol-9 [chloroplast] | several | 1.10.3.9 | ATTanz_1_CG10040 and ATTanz_1_CG10540 and ATTanz_1_CG11150 and ATTanz_1_CG11260 and ATTanz_1_1G15490 and ATTanz_1_1G42390 and ATTanz_1_1G59910 and ATTanz_1_1G70640 and ATTanz_1_2G14190 and ATTanz_1_2G29960 and ATTanz_1_3G30260 and ATTanz_1_3G46540 and ATTanz_1_4G28350 and AtCg00070 and AtCg00080 and AtCg00220 and AtCg00270 and AtCg00300 and AtCg00550 and AtCg00560 and AtCg00570 and AtCg00580 and AtCg00690 and AtCg00700 | -
photosystem II | 2 H2O, water [chloroplast] + 4 H+, proton [chloroplast] + 4 Photon [chloroplast] + 2 Plastoquinone-9 [chloroplast] + 0.00847227 prot_G00024 [chloroplast] + 0.00585607 prot_G00137 [chloroplast] + 0.00852701 prot_G00232 [chloroplast] + 0.0043989 prot_G00284 [chloroplast] + 0.00411388 prot_G00503 [chloroplast] + 0.00354605 prot_G00579 [chloroplast] + 0.0105973 prot_G00800 [chloroplast] + 0.00334461 prot_G00816 [chloroplast] + 0.00721216 prot_G01079 [chloroplast] + 0.0106965 prot_G01588 [chloroplast] + 0.0033811 prot_G01636 [chloroplast] + 0.0170967 prot_G01717 [chloroplast] + 0.014829 prot_G01779 [chloroplast] + 0.0144323 prot_P56761 [chloroplast] + 0.00342562 prot_P56779 [chloroplast] + 0.00150243 prot_P56781 [chloroplast] + 0.0025454 prot_P56782 [chloroplast] + 0.00239724 prot_P56790 [chloroplast] + 0.00163125 prot_P60129 [chloroplast] + 0.00139477 prot_P61839 [chloroplast] + 0.00161446 prot_P62095 [chloroplast] + 0.00152104 prot_P62100 [chloroplast] + 0.00138054 prot_P62109 [chloroplast] + 0.00172321 prot_P62113 [chloroplast] => O2, oxygen [chloroplast] + 4 H+, proton [thylakoidLumen] + 2 Plastoquinol-9 [chloroplast] | several | 1.10.3.9 | ATTanz_1_CG10360 and ATTanz_1_CG10430 and ATTanz_1_CG11040 and ATTanz_1_CG11150 and ATTanz_1_1G15490 and ATTanz_1_1G42390 and ATTanz_1_1G59910 and ATTanz_1_1G70640 and ATTanz_1_2G14190 and ATTanz_1_2G29960 and ATTanz_1_3G30260 and ATTanz_1_3G46540 and ATTanz_1_4G28350 and AtCg00070 and AtCg00080 and AtCg00220 and AtCg00270 and AtCg00300 and AtCg00550 and AtCg00560 and AtCg00570 and AtCg00580 and AtCg00690 and AtCg00700 | -
photosystem II | 2 H2O, water [chloroplast] + 4 H+, proton [chloroplast] + 4 Photon [chloroplast] + 2 Plastoquinone-9 [chloroplast] + 0.00847227 prot_G00024 [chloroplast] + 0.00585607 prot_G00137 [chloroplast] + 0.00852701 prot_G00232 [chloroplast] + 0.0043989 prot_G00284 [chloroplast] + 0.00411388 prot_G00503 [chloroplast] + 0.00354605 prot_G00579 [chloroplast] + 0.0105973 prot_G00800 [chloroplast] + 0.00334461 prot_G00816 [chloroplast] + 0.00721216 prot_G01079 [chloroplast] + 0.0106965 prot_G01588 [chloroplast] + 0.0170967 prot_G01601 [chloroplast] + 0.0033811 prot_G01740 [chloroplast] + 0.014829 prot_G01779 [chloroplast] + 0.0144323 prot_P56761 [chloroplast] + 0.00342562 prot_P56779 [chloroplast] + 0.00150243 prot_P56781 [chloroplast] + 0.0025454 prot_P56782 [chloroplast] + 0.00239724 prot_P56790 [chloroplast] + 0.00163125 prot_P60129 [chloroplast] + 0.00139477 prot_P61839 [chloroplast] + 0.00161446 prot_P62095 [chloroplast] + 0.00152104 prot_P62100 [chloroplast] + 0.00138054 prot_P62109 [chloroplast] + 0.00172321 prot_P62113 [chloroplast] => O2, oxygen [chloroplast] + 4 H+, proton [thylakoidLumen] + 2 Plastoquinol-9 [chloroplast] | several | 1.10.3.9 | ATTanz_1_CG10360 and ATTanz_1_CG10430 and ATTanz_1_CG11030 and ATTanz_1_CG11160 and ATTanz_1_1G15490 and ATTanz_1_1G42390 and ATTanz_1_1G59910 and ATTanz_1_1G70640 and ATTanz_1_2G14190 and ATTanz_1_2G29960 and ATTanz_1_3G30260 and ATTanz_1_3G46540 and ATTanz_1_4G28350 and AtCg00070 and AtCg00080 and AtCg00220 and AtCg00270 and AtCg00300 and AtCg00550 and AtCg00560 and AtCg00570 and AtCg00580 and AtCg00690 and AtCg00700 | -
photosystem II | 2 H2O, water [chloroplast] + 4 H+, proton [chloroplast] + 4 Photon [chloroplast] + 2 Plastoquinone-9 [chloroplast] + 0.00847227 prot_G00024 [chloroplast] + 0.00585607 prot_G00137 [chloroplast] + 0.00852701 prot_G00232 [chloroplast] + 0.0043989 prot_G00284 [chloroplast] + 0.00411388 prot_G00503 [chloroplast] + 0.00354605 prot_G00579 [chloroplast] + 0.0105973 prot_G00800 [chloroplast] + 0.00334461 prot_G00816 [chloroplast] + 0.00721216 prot_G01079 [chloroplast] + 0.0033811 prot_G01568 [chloroplast] + 0.0106965 prot_G01588 [chloroplast] + 0.0170967 prot_G01673 [chloroplast] + 0.014829 prot_G01779 [chloroplast] + 0.0144323 prot_P56761 [chloroplast] + 0.00342562 prot_P56779 [chloroplast] + 0.00150243 prot_P56781 [chloroplast] + 0.0025454 prot_P56782 [chloroplast] + 0.00239724 prot_P56790 [chloroplast] + 0.00163125 prot_P60129 [chloroplast] + 0.00139477 prot_P61839 [chloroplast] + 0.00161446 prot_P62095 [chloroplast] + 0.00152104 prot_P62100 [chloroplast] + 0.00138054 prot_P62109 [chloroplast] + 0.00172321 prot_P62113 [chloroplast] => O2, oxygen [chloroplast] + 4 H+, proton [thylakoidLumen] + 2 Plastoquinol-9 [chloroplast] | several | 1.10.3.9 | ATTanz_1_CG10360 and ATTanz_1_CG10430 and ATTanz_1_CG10940 and ATTanz_1_CG11250 and ATTanz_1_1G15490 and ATTanz_1_1G42390 and ATTanz_1_1G59910 and ATTanz_1_1G70640 and ATTanz_1_2G14190 and ATTanz_1_2G29960 and ATTanz_1_3G30260 and ATTanz_1_3G46540 and ATTanz_1_4G28350 and AtCg00070 and AtCg00080 and AtCg00220 and AtCg00270 and AtCg00300 and AtCg00550 and AtCg00560 and AtCg00570 and AtCg00580 and AtCg00690 and AtCg00700 | -
photosystem II | 2 H2O, water [chloroplast] + 4 H+, proton [chloroplast] + 4 Photon [chloroplast] + 2 Plastoquinone-9 [chloroplast] + 0.00847227 prot_G00024 [chloroplast] + 0.00585607 prot_G00137 [chloroplast] + 0.00852701 prot_G00232 [chloroplast] + 0.0043989 prot_G00284 [chloroplast] + 0.00411388 prot_G00503 [chloroplast] + 0.00354605 prot_G00579 [chloroplast] + 0.0105973 prot_G00800 [chloroplast] + 0.00334461 prot_G00816 [chloroplast] + 0.00721216 prot_G01079 [chloroplast] + 0.0106965 prot_G01588 [chloroplast] + 0.0170967 prot_G01639 [chloroplast] + 0.0033811 prot_G01664 [chloroplast] + 0.014829 prot_G01779 [chloroplast] + 0.0144323 prot_P56761 [chloroplast] + 0.00342562 prot_P56779 [chloroplast] + 0.00150243 prot_P56781 [chloroplast] + 0.0025454 prot_P56782 [chloroplast] + 0.00239724 prot_P56790 [chloroplast] + 0.00163125 prot_P60129 [chloroplast] + 0.00139477 prot_P61839 [chloroplast] + 0.00161446 prot_P62095 [chloroplast] + 0.00152104 prot_P62100 [chloroplast] + 0.00138054 prot_P62109 [chloroplast] + 0.00172321 prot_P62113 [chloroplast] => O2, oxygen [chloroplast] + 4 H+, proton [thylakoidLumen] + 2 Plastoquinol-9 [chloroplast] | several | 1.10.3.9 | ATTanz_1_CG10360 and ATTanz_1_CG10430 and ATTanz_1_CG10930 and ATTanz_1_CG11260 and ATTanz_1_1G15490 and ATTanz_1_1G42390 and ATTanz_1_1G59910 and ATTanz_1_1G70640 and ATTanz_1_2G14190 and ATTanz_1_2G29960 and ATTanz_1_3G30260 and ATTanz_1_3G46540 and ATTanz_1_4G28350 and AtCg00070 and AtCg00080 and AtCg00220 and AtCg00270 and AtCg00300 and AtCg00550 and AtCg00560 and AtCg00570 and AtCg00580 and AtCg00690 and AtCg00700 | -
photosystem II | 2 H2O, water [chloroplast] + 4 H+, proton [chloroplast] + 4 Photon [chloroplast] + 2 Plastoquinone-9 [chloroplast] + 0.00847227 prot_G00024 [chloroplast] + 0.00585607 prot_G00137 [chloroplast] + 0.00852701 prot_G00232 [chloroplast] + 0.0043989 prot_G00284 [chloroplast] + 0.00411388 prot_G00503 [chloroplast] + 0.00354605 prot_G00579 [chloroplast] + 0.0105973 prot_G00800 [chloroplast] + 0.00334461 prot_G00816 [chloroplast] + 0.00721216 prot_G01079 [chloroplast] + 0.0162694 prot_G01576 [chloroplast] + 0.0106965 prot_G01588 [chloroplast] + 0.0033811 prot_G01722 [chloroplast] + 0.014829 prot_G01779 [chloroplast] + 0.0144323 prot_P56761 [chloroplast] + 0.00342562 prot_P56779 [chloroplast] + 0.00150243 prot_P56781 [chloroplast] + 0.0025454 prot_P56782 [chloroplast] + 0.00239724 prot_P56790 [chloroplast] + 0.00163125 prot_P60129 [chloroplast] + 0.00139477 prot_P61839 [chloroplast] + 0.00161446 prot_P62095 [chloroplast] + 0.00152104 prot_P62100 [chloroplast] + 0.00138054 prot_P62109 [chloroplast] + 0.00172321 prot_P62113 [chloroplast] => O2, oxygen [chloroplast] + 4 H+, proton [thylakoidLumen] + 2 Plastoquinol-9 [chloroplast] | several | 1.10.3.9 | ATTanz_1_CG10360 and ATTanz_1_CG10430 and ATTanz_1_CG10730 and ATTanz_1_CG11460 and ATTanz_1_1G15490 and ATTanz_1_1G42390 and ATTanz_1_1G59910 and ATTanz_1_1G70640 and ATTanz_1_2G14190 and ATTanz_1_2G29960 and ATTanz_1_3G30260 and ATTanz_1_3G46540 and ATTanz_1_4G28350 and AtCg00070 and AtCg00080 and AtCg00220 and AtCg00270 and AtCg00300 and AtCg00550 and AtCg00560 and AtCg00570 and AtCg00580 and AtCg00690 and AtCg00700 | -
photosystem II | 2 H2O, water [chloroplast] + 4 H+, proton [chloroplast] + 4 Photon [chloroplast] + 2 Plastoquinone-9 [chloroplast] + 0.00847227 prot_G00024 [chloroplast] + 0.00585607 prot_G00137 [chloroplast] + 0.00852701 prot_G00232 [chloroplast] + 0.0043989 prot_G00284 [chloroplast] + 0.00411388 prot_G00503 [chloroplast] + 0.00354605 prot_G00579 [chloroplast] + 0.00334461 prot_G00816 [chloroplast] + 0.00721216 prot_G01079 [chloroplast] + 0.0106338 prot_G01365 [chloroplast] + 0.0106965 prot_G01588 [chloroplast] + 0.0033811 prot_G01664 [chloroplast] + 0.0170967 prot_G01731 [chloroplast] + 0.014829 prot_G01779 [chloroplast] + 0.0144323 prot_P56761 [chloroplast] + 0.00342562 prot_P56779 [chloroplast] + 0.00150243 prot_P56781 [chloroplast] + 0.0025454 prot_P56782 [chloroplast] + 0.00239724 prot_P56790 [chloroplast] + 0.00163125 prot_P60129 [chloroplast] + 0.00139477 prot_P61839 [chloroplast] + 0.00161446 prot_P62095 [chloroplast] + 0.00152104 prot_P62100 [chloroplast] + 0.00138054 prot_P62109 [chloroplast] + 0.00172321 prot_P62113 [chloroplast] => O2, oxygen [chloroplast] + 4 H+, proton [thylakoidLumen] + 2 Plastoquinol-9 [chloroplast] | several | 1.10.3.9 | ATTanz_1_CG10360 and ATTanz_1_CG10430 and ATTanz_1_CG11260 and ATTanz_1_CG11450 and ATTanz_1_1G15490 and ATTanz_1_1G42390 and ATTanz_1_1G59910 and ATTanz_1_1G70640 and ATTanz_1_2G14190 and ATTanz_1_2G29960 and ATTanz_1_3G30260 and ATTanz_1_4G28350 and ATTanz_1_5G66040 and AtCg00070 and AtCg00080 and AtCg00220 and AtCg00270 and AtCg00300 and AtCg00550 and AtCg00560 and AtCg00570 and AtCg00580 and AtCg00690 and AtCg00700 | -
photosystem II | 2 H2O, water [chloroplast] + 4 H+, proton [chloroplast] + 4 Photon [chloroplast] + 2 Plastoquinone-9 [chloroplast] + 0.00847227 prot_G00024 [chloroplast] + 0.00585607 prot_G00137 [chloroplast] + 0.00852701 prot_G00232 [chloroplast] + 0.0043989 prot_G00284 [chloroplast] + 0.00411388 prot_G00503 [chloroplast] + 0.00354605 prot_G00579 [chloroplast] + 0.0105973 prot_G00800 [chloroplast] + 0.00334461 prot_G00816 [chloroplast] + 0.00721216 prot_G01079 [chloroplast] + 0.0033811 prot_G01568 [chloroplast] + 0.0118793 prot_G01589 [chloroplast] + 0.0266649 prot_G01696 [chloroplast] + 0.0170967 prot_G01717 [chloroplast] + 0.0144323 prot_P56761 [chloroplast] + 0.00342562 prot_P56779 [chloroplast] + 0.00150243 prot_P56781 [chloroplast] + 0.0025454 prot_P56782 [chloroplast] + 0.00239724 prot_P56790 [chloroplast] + 0.00163125 prot_P60129 [chloroplast] + 0.00139477 prot_P61839 [chloroplast] + 0.00161446 prot_P62095 [chloroplast] + 0.00152104 prot_P62100 [chloroplast] + 0.00138054 prot_P62109 [chloroplast] + 0.00172321 prot_P62113 [chloroplast] => O2, oxygen [chloroplast] + 4 H+, proton [thylakoidLumen] + 2 Plastoquinol-9 [chloroplast] | several | 1.10.3.9 | ATTanz_1_CG10300 and ATTanz_1_CG10590 and ATTanz_1_CG10940 and ATTanz_1_CG11150 and ATTanz_1_1G15490 and ATTanz_1_1G42390 and ATTanz_1_1G59910 and ATTanz_1_1G70640 and ATTanz_1_2G14190 and ATTanz_1_2G29960 and ATTanz_1_3G30260 and ATTanz_1_3G46540 and ATTanz_1_4G28350 and AtCg00070 and AtCg00080 and AtCg00220 and AtCg00270 and AtCg00300 and AtCg00550 and AtCg00560 and AtCg00570 and AtCg00580 and AtCg00690 and AtCg00700 | -
photosystem II | 2 H2O, water [chloroplast] + 4 H+, proton [chloroplast] + 4 Photon [chloroplast] + 2 Plastoquinone-9 [chloroplast] + 0.00847227 prot_G00024 [chloroplast] + 0.00585607 prot_G00137 [chloroplast] + 0.00852701 prot_G00232 [chloroplast] + 0.0043989 prot_G00284 [chloroplast] + 0.00411388 prot_G00503 [chloroplast] + 0.00354605 prot_G00579 [chloroplast] + 0.0105973 prot_G00800 [chloroplast] + 0.00334461 prot_G00816 [chloroplast] + 0.00721216 prot_G01079 [chloroplast] + 0.0118793 prot_G01589 [chloroplast] + 0.0170967 prot_G01639 [chloroplast] + 0.0266649 prot_G01696 [chloroplast] + 0.0033811 prot_G01740 [chloroplast] + 0.0144323 prot_P56761 [chloroplast] + 0.00342562 prot_P56779 [chloroplast] + 0.00150243 prot_P56781 [chloroplast] + 0.0025454 prot_P56782 [chloroplast] + 0.00239724 prot_P56790 [chloroplast] + 0.00163125 prot_P60129 [chloroplast] + 0.00139477 prot_P61839 [chloroplast] + 0.00161446 prot_P62095 [chloroplast] + 0.00152104 prot_P62100 [chloroplast] + 0.00138054 prot_P62109 [chloroplast] + 0.00172321 prot_P62113 [chloroplast] => O2, oxygen [chloroplast] + 4 H+, proton [thylakoidLumen] + 2 Plastoquinol-9 [chloroplast] | several | 1.10.3.9 | ATTanz_1_CG10300 and ATTanz_1_CG10590 and ATTanz_1_CG10930 and ATTanz_1_CG11160 and ATTanz_1_1G15490 and ATTanz_1_1G42390 and ATTanz_1_1G59910 and ATTanz_1_1G70640 and ATTanz_1_2G14190 and ATTanz_1_2G29960 and ATTanz_1_3G30260 and ATTanz_1_3G46540 and ATTanz_1_4G28350 and AtCg00070 and AtCg00080 and AtCg00220 and AtCg00270 and AtCg00300 and AtCg00550 and AtCg00560 and AtCg00570 and AtCg00580 and AtCg00690 and AtCg00700 | -
photosystem II | 2 H2O, water [chloroplast] + 4 H+, proton [chloroplast] + 4 Photon [chloroplast] + 2 Plastoquinone-9 [chloroplast] + 0.00847227 prot_G00024 [chloroplast] + 0.00585607 prot_G00137 [chloroplast] + 0.00852701 prot_G00232 [chloroplast] + 0.0043989 prot_G00284 [chloroplast] + 0.00411388 prot_G00503 [chloroplast] + 0.00354605 prot_G00579 [chloroplast] + 0.0105973 prot_G00800 [chloroplast] + 0.00334461 prot_G00816 [chloroplast] + 0.00721216 prot_G01079 [chloroplast] + 0.0162694 prot_G01576 [chloroplast] + 0.0118793 prot_G01589 [chloroplast] + 0.0266649 prot_G01696 [chloroplast] + 0.0033811 prot_G01765 [chloroplast] + 0.0144323 prot_P56761 [chloroplast] + 0.00342562 prot_P56779 [chloroplast] + 0.00150243 prot_P56781 [chloroplast] + 0.0025454 prot_P56782 [chloroplast] + 0.00239724 prot_P56790 [chloroplast] + 0.00163125 prot_P60129 [chloroplast] + 0.00139477 prot_P61839 [chloroplast] + 0.00161446 prot_P62095 [chloroplast] + 0.00152104 prot_P62100 [chloroplast] + 0.00138054 prot_P62109 [chloroplast] + 0.00172321 prot_P62113 [chloroplast] => O2, oxygen [chloroplast] + 4 H+, proton [thylakoidLumen] + 2 Plastoquinol-9 [chloroplast] | several | 1.10.3.9 | ATTanz_1_CG10300 and ATTanz_1_CG10590 and ATTanz_1_CG10730 and ATTanz_1_CG11360 and ATTanz_1_1G15490 and ATTanz_1_1G42390 and ATTanz_1_1G59910 and ATTanz_1_1G70640 and ATTanz_1_2G14190 and ATTanz_1_2G29960 and ATTanz_1_3G30260 and ATTanz_1_3G46540 and ATTanz_1_4G28350 and AtCg00070 and AtCg00080 and AtCg00220 and AtCg00270 and AtCg00300 and AtCg00550 and AtCg00560 and AtCg00570 and AtCg00580 and AtCg00690 and AtCg00700 | -
photosystem II | 2 H2O, water [chloroplast] + 4 H+, proton [chloroplast] + 4 Photon [chloroplast] + 2 Plastoquinone-9 [chloroplast] + 0.00847227 prot_G00024 [chloroplast] + 0.00585607 prot_G00137 [chloroplast] + 0.00852701 prot_G00232 [chloroplast] + 0.0043989 prot_G00284 [chloroplast] + 0.00411388 prot_G00503 [chloroplast] + 0.00354605 prot_G00579 [chloroplast] + 0.0105973 prot_G00800 [chloroplast] + 0.00334461 prot_G00816 [chloroplast] + 0.00721216 prot_G01079 [chloroplast] + 0.0266649 prot_G01619 [chloroplast] + 0.0033811 prot_G01636 [chloroplast] + 0.0170967 prot_G01673 [chloroplast] + 0.0118793 prot_G01706 [chloroplast] + 0.0144323 prot_P56761 [chloroplast] + 0.00342562 prot_P56779 [chloroplast] + 0.00150243 prot_P56781 [chloroplast] + 0.0025454 prot_P56782 [chloroplast] + 0.00239724 prot_P56790 [chloroplast] + 0.00163125 prot_P60129 [chloroplast] + 0.00139477 prot_P61839 [chloroplast] + 0.00161446 prot_P62095 [chloroplast] + 0.00152104 prot_P62100 [chloroplast] + 0.00138054 prot_P62109 [chloroplast] + 0.00172321 prot_P62113 [chloroplast] => O2, oxygen [chloroplast] + 4 H+, proton [thylakoidLumen] + 2 Plastoquinol-9 [chloroplast] | several | 1.10.3.9 | ATTanz_1_CG10190 and ATTanz_1_CG10500 and ATTanz_1_CG11040 and ATTanz_1_CG11250 and ATTanz_1_1G15490 and ATTanz_1_1G42390 and ATTanz_1_1G59910 and ATTanz_1_1G70640 and ATTanz_1_2G14190 and ATTanz_1_2G29960 and ATTanz_1_3G30260 and ATTanz_1_3G46540 and ATTanz_1_4G28350 and AtCg00070 and AtCg00080 and AtCg00220 and AtCg00270 and AtCg00300 and AtCg00550 and AtCg00560 and AtCg00570 and AtCg00580 and AtCg00690 and AtCg00700 | -
photosystem II | 2 H2O, water [chloroplast] + 4 H+, proton [chloroplast] + 4 Photon [chloroplast] + 2 Plastoquinone-9 [chloroplast] + 0.00847227 prot_G00024 [chloroplast] + 0.00585607 prot_G00137 [chloroplast] + 0.00852701 prot_G00232 [chloroplast] + 0.0043989 prot_G00284 [chloroplast] + 0.00411388 prot_G00503 [chloroplast] + 0.00354605 prot_G00579 [chloroplast] + 0.0105973 prot_G00800 [chloroplast] + 0.00334461 prot_G00816 [chloroplast] + 0.00721216 prot_G01079 [chloroplast] + 0.0170967 prot_G01601 [chloroplast] + 0.0266649 prot_G01619 [chloroplast] + 0.0033811 prot_G01664 [chloroplast] + 0.0118793 prot_G01706 [chloroplast] + 0.0144323 prot_P56761 [chloroplast] + 0.00342562 prot_P56779 [chloroplast] + 0.00150243 prot_P56781 [chloroplast] + 0.0025454 prot_P56782 [chloroplast] + 0.00239724 prot_P56790 [chloroplast] + 0.00163125 prot_P60129 [chloroplast] + 0.00139477 prot_P61839 [chloroplast] + 0.00161446 prot_P62095 [chloroplast] + 0.00152104 prot_P62100 [chloroplast] + 0.00138054 prot_P62109 [chloroplast] + 0.00172321 prot_P62113 [chloroplast] => O2, oxygen [chloroplast] + 4 H+, proton [thylakoidLumen] + 2 Plastoquinol-9 [chloroplast] | several | 1.10.3.9 | ATTanz_1_CG10190 and ATTanz_1_CG10500 and ATTanz_1_CG11030 and ATTanz_1_CG11260 and ATTanz_1_1G15490 and ATTanz_1_1G42390 and ATTanz_1_1G59910 and ATTanz_1_1G70640 and ATTanz_1_2G14190 and ATTanz_1_2G29960 and ATTanz_1_3G30260 and ATTanz_1_3G46540 and ATTanz_1_4G28350 and AtCg00070 and AtCg00080 and AtCg00220 and AtCg00270 and AtCg00300 and AtCg00550 and AtCg00560 and AtCg00570 and AtCg00580 and AtCg00690 and AtCg00700 | -
photosystem II | 2 H2O, water [chloroplast] + 4 H+, proton [chloroplast] + 4 Photon [chloroplast] + 2 Plastoquinone-9 [chloroplast] + 0.00847227 prot_G00024 [chloroplast] + 0.00585607 prot_G00137 [chloroplast] + 0.00852701 prot_G00232 [chloroplast] + 0.0043989 prot_G00284 [chloroplast] + 0.00411388 prot_G00503 [chloroplast] + 0.00354605 prot_G00579 [chloroplast] + 0.0105973 prot_G00800 [chloroplast] + 0.00334461 prot_G00816 [chloroplast] + 0.00721216 prot_G01079 [chloroplast] + 0.0033811 prot_G01568 [chloroplast] + 0.0266649 prot_G01619 [chloroplast] + 0.0118793 prot_G01706 [chloroplast] + 0.0167511 prot_G01767 [chloroplast] + 0.0144323 prot_P56761 [chloroplast] + 0.00342562 prot_P56779 [chloroplast] + 0.00150243 prot_P56781 [chloroplast] + 0.0025454 prot_P56782 [chloroplast] + 0.00239724 prot_P56790 [chloroplast] + 0.00163125 prot_P60129 [chloroplast] + 0.00139477 prot_P61839 [chloroplast] + 0.00161446 prot_P62095 [chloroplast] + 0.00152104 prot_P62100 [chloroplast] + 0.00138054 prot_P62109 [chloroplast] + 0.00172321 prot_P62113 [chloroplast] => O2, oxygen [chloroplast] + 4 H+, proton [thylakoidLumen] + 2 Plastoquinol-9 [chloroplast] | several | 1.10.3.9 | ATTanz_1_CG10190 and ATTanz_1_CG10500 and ATTanz_1_CG10940 and ATTanz_1_CG11350 and ATTanz_1_1G15490 and ATTanz_1_1G42390 and ATTanz_1_1G59910 and ATTanz_1_1G70640 and ATTanz_1_2G14190 and ATTanz_1_2G29960 and ATTanz_1_3G30260 and ATTanz_1_3G46540 and ATTanz_1_4G28350 and AtCg00070 and AtCg00080 and AtCg00220 and AtCg00270 and AtCg00300 and AtCg00550 and AtCg00560 and AtCg00570 and AtCg00580 and AtCg00690 and AtCg00700 | -
photosystem II | 2 H2O, water [chloroplast] + 4 H+, proton [chloroplast] + 4 Photon [chloroplast] + 2 Plastoquinone-9 [chloroplast] + 0.00847227 prot_G00024 [chloroplast] + 0.00585607 prot_G00137 [chloroplast] + 0.00852701 prot_G00232 [chloroplast] + 0.0043989 prot_G00284 [chloroplast] + 0.00411388 prot_G00503 [chloroplast] + 0.00354605 prot_G00579 [chloroplast] + 0.0105973 prot_G00800 [chloroplast] + 0.00334461 prot_G00816 [chloroplast] + 0.00721216 prot_G01079 [chloroplast] + 0.0266649 prot_G01619 [chloroplast] + 0.0170967 prot_G01639 [chloroplast] + 0.0118793 prot_G01706 [chloroplast] + 0.0033811 prot_G01765 [chloroplast] + 0.0144323 prot_P56761 [chloroplast] + 0.00342562 prot_P56779 [chloroplast] + 0.00150243 prot_P56781 [chloroplast] + 0.0025454 prot_P56782 [chloroplast] + 0.00239724 prot_P56790 [chloroplast] + 0.00163125 prot_P60129 [chloroplast] + 0.00139477 prot_P61839 [chloroplast] + 0.00161446 prot_P62095 [chloroplast] + 0.00152104 prot_P62100 [chloroplast] + 0.00138054 prot_P62109 [chloroplast] + 0.00172321 prot_P62113 [chloroplast] => O2, oxygen [chloroplast] + 4 H+, proton [thylakoidLumen] + 2 Plastoquinol-9 [chloroplast] | several | 1.10.3.9 | ATTanz_1_CG10190 and ATTanz_1_CG10500 and ATTanz_1_CG10930 and ATTanz_1_CG11360 and ATTanz_1_1G15490 and ATTanz_1_1G42390 and ATTanz_1_1G59910 and ATTanz_1_1G70640 and ATTanz_1_2G14190 and ATTanz_1_2G29960 and ATTanz_1_3G30260 and ATTanz_1_3G46540 and ATTanz_1_4G28350 and AtCg00070 and AtCg00080 and AtCg00220 and AtCg00270 and AtCg00300 and AtCg00550 and AtCg00560 and AtCg00570 and AtCg00580 and AtCg00690 and AtCg00700 | -
photosystem II | 2 H2O, water [chloroplast] + 4 H+, proton [chloroplast] + 4 Photon [chloroplast] + 2 Plastoquinone-9 [chloroplast] + 0.00847227 prot_G00024 [chloroplast] + 0.00585607 prot_G00137 [chloroplast] + 0.00852701 prot_G00232 [chloroplast] + 0.0043989 prot_G00284 [chloroplast] + 0.00411388 prot_G00503 [chloroplast] + 0.00354605 prot_G00579 [chloroplast] + 0.0105973 prot_G00800 [chloroplast] + 0.00334461 prot_G00816 [chloroplast] + 0.00721216 prot_G01079 [chloroplast] + 0.0033811 prot_G01664 [chloroplast] + 0.0170967 prot_G01673 [chloroplast] + 0.0118793 prot_G01726 [chloroplast] + 0.014829 prot_G01779 [chloroplast] + 0.0144323 prot_P56761 [chloroplast] + 0.00342562 prot_P56779 [chloroplast] + 0.00150243 prot_P56781 [chloroplast] + 0.0025454 prot_P56782 [chloroplast] + 0.00239724 prot_P56790 [chloroplast] + 0.00163125 prot_P60129 [chloroplast] + 0.00139477 prot_P61839 [chloroplast] + 0.00161446 prot_P62095 [chloroplast] + 0.00152104 prot_P62100 [chloroplast] + 0.00138054 prot_P62109 [chloroplast] + 0.00172321 prot_P62113 [chloroplast] => O2, oxygen [chloroplast] + 4 H+, proton [thylakoidLumen] + 2 Plastoquinol-9 [chloroplast] | several | 1.10.3.9 | ATTanz_1_CG10040 and ATTanz_1_CG10430 and ATTanz_1_CG11250 and ATTanz_1_CG11260 and ATTanz_1_1G15490 and ATTanz_1_1G42390 and ATTanz_1_1G59910 and ATTanz_1_1G70640 and ATTanz_1_2G14190 and ATTanz_1_2G29960 and ATTanz_1_3G30260 and ATTanz_1_3G46540 and ATTanz_1_4G28350 and AtCg00070 and AtCg00080 and AtCg00220 and AtCg00270 and AtCg00300 and AtCg00550 and AtCg00560 and AtCg00570 and AtCg00580 and AtCg00690 and AtCg00700 | -
photosystem II | 2 H2O, water [chloroplast] + 4 H+, proton [chloroplast] + 4 Photon [chloroplast] + 2 Plastoquinone-9 [chloroplast] + 0.00847227 prot_G00024 [chloroplast] + 0.00585607 prot_G00137 [chloroplast] + 0.00852701 prot_G00232 [chloroplast] + 0.0043989 prot_G00284 [chloroplast] + 0.00411388 prot_G00503 [chloroplast] + 0.00354605 prot_G00579 [chloroplast] + 0.0105973 prot_G00800 [chloroplast] + 0.00334461 prot_G00816 [chloroplast] + 0.00721216 prot_G01079 [chloroplast] + 0.0118793 prot_G01726 [chloroplast] + 0.0033811 prot_G01740 [chloroplast] + 0.0167511 prot_G01767 [chloroplast] + 0.014829 prot_G01779 [chloroplast] + 0.0144323 prot_P56761 [chloroplast] + 0.00342562 prot_P56779 [chloroplast] + 0.00150243 prot_P56781 [chloroplast] + 0.0025454 prot_P56782 [chloroplast] + 0.00239724 prot_P56790 [chloroplast] + 0.00163125 prot_P60129 [chloroplast] + 0.00139477 prot_P61839 [chloroplast] + 0.00161446 prot_P62095 [chloroplast] + 0.00152104 prot_P62100 [chloroplast] + 0.00138054 prot_P62109 [chloroplast] + 0.00172321 prot_P62113 [chloroplast] => O2, oxygen [chloroplast] + 4 H+, proton [thylakoidLumen] + 2 Plastoquinol-9 [chloroplast] | several | 1.10.3.9 | ATTanz_1_CG10040 and ATTanz_1_CG10430 and ATTanz_1_CG11160 and ATTanz_1_CG11350 and ATTanz_1_1G15490 and ATTanz_1_1G42390 and ATTanz_1_1G59910 and ATTanz_1_1G70640 and ATTanz_1_2G14190 and ATTanz_1_2G29960 and ATTanz_1_3G30260 and ATTanz_1_3G46540 and ATTanz_1_4G28350 and AtCg00070 and AtCg00080 and AtCg00220 and AtCg00270 and AtCg00300 and AtCg00550 and AtCg00560 and AtCg00570 and AtCg00580 and AtCg00690 and AtCg00700 | -
photosystem II | 2 H2O, water [chloroplast] + 4 H+, proton [chloroplast] + 4 Photon [chloroplast] + 2 Plastoquinone-9 [chloroplast] + 0.00847227 prot_G00024 [chloroplast] + 0.00585607 prot_G00137 [chloroplast] + 0.00852701 prot_G00232 [chloroplast] + 0.0043989 prot_G00284 [chloroplast] + 0.00411388 prot_G00503 [chloroplast] + 0.00354605 prot_G00579 [chloroplast] + 0.0105973 prot_G00800 [chloroplast] + 0.00334461 prot_G00816 [chloroplast] + 0.00721216 prot_G01079 [chloroplast] + 0.0170967 prot_G01717 [chloroplast] + 0.0118793 prot_G01726 [chloroplast] + 0.0033811 prot_G01765 [chloroplast] + 0.014829 prot_G01779 [chloroplast] + 0.0144323 prot_P56761 [chloroplast] + 0.00342562 prot_P56779 [chloroplast] + 0.00150243 prot_P56781 [chloroplast] + 0.0025454 prot_P56782 [chloroplast] + 0.00239724 prot_P56790 [chloroplast] + 0.00163125 prot_P60129 [chloroplast] + 0.00139477 prot_P61839 [chloroplast] + 0.00161446 prot_P62095 [chloroplast] + 0.00152104 prot_P62100 [chloroplast] + 0.00138054 prot_P62109 [chloroplast] + 0.00172321 prot_P62113 [chloroplast] => O2, oxygen [chloroplast] + 4 H+, proton [thylakoidLumen] + 2 Plastoquinol-9 [chloroplast] | several | 1.10.3.9 | ATTanz_1_CG10040 and ATTanz_1_CG10430 and ATTanz_1_CG11150 and ATTanz_1_CG11360 and ATTanz_1_1G15490 and ATTanz_1_1G42390 and ATTanz_1_1G59910 and ATTanz_1_1G70640 and ATTanz_1_2G14190 and ATTanz_1_2G29960 and ATTanz_1_3G30260 and ATTanz_1_3G46540 and ATTanz_1_4G28350 and AtCg00070 and AtCg00080 and AtCg00220 and AtCg00270 and AtCg00300 and AtCg00550 and AtCg00560 and AtCg00570 and AtCg00580 and AtCg00690 and AtCg00700 | -
photosystem II | 2 H2O, water [chloroplast] + 4 H+, proton [chloroplast] + 4 Photon [chloroplast] + 2 Plastoquinone-9 [chloroplast] + 0.00847227 prot_G00024 [chloroplast] + 0.00585607 prot_G00137 [chloroplast] + 0.00852701 prot_G00232 [chloroplast] + 0.0043989 prot_G00284 [chloroplast] + 0.00411388 prot_G00503 [chloroplast] + 0.00354605 prot_G00579 [chloroplast] + 0.00334461 prot_G00816 [chloroplast] + 0.00721216 prot_G01079 [chloroplast] + 0.0106338 prot_G01365 [chloroplast] + 0.0106965 prot_G01588 [chloroplast] + 0.0170967 prot_G01673 [chloroplast] + 0.0033811 prot_G01722 [chloroplast] + 0.014829 prot_G01779 [chloroplast] + 0.0144323 prot_P56761 [chloroplast] + 0.00342562 prot_P56779 [chloroplast] + 0.00150243 prot_P56781 [chloroplast] + 0.0025454 prot_P56782 [chloroplast] + 0.00239724 prot_P56790 [chloroplast] + 0.00163125 prot_P60129 [chloroplast] + 0.00139477 prot_P61839 [chloroplast] + 0.00161446 prot_P62095 [chloroplast] + 0.00152104 prot_P62100 [chloroplast] + 0.00138054 prot_P62109 [chloroplast] + 0.00172321 prot_P62113 [chloroplast] => O2, oxygen [chloroplast] + 4 H+, proton [thylakoidLumen] + 2 Plastoquinol-9 [chloroplast] | several | 1.10.3.9 | ATTanz_1_CG10360 and ATTanz_1_CG10430 and ATTanz_1_CG11250 and ATTanz_1_CG11460 and ATTanz_1_1G15490 and ATTanz_1_1G42390 and ATTanz_1_1G59910 and ATTanz_1_1G70640 and ATTanz_1_2G14190 and ATTanz_1_2G29960 and ATTanz_1_3G30260 and ATTanz_1_4G28350 and ATTanz_1_5G66040 and AtCg00070 and AtCg00080 and AtCg00220 and AtCg00270 and AtCg00300 and AtCg00550 and AtCg00560 and AtCg00570 and AtCg00580 and AtCg00690 and AtCg00700 | -
photosystem II | 2 H2O, water [chloroplast] + 4 H+, proton [chloroplast] + 4 Photon [chloroplast] + 2 Plastoquinone-9 [chloroplast] + 0.00847227 prot_G00024 [chloroplast] + 0.00585607 prot_G00137 [chloroplast] + 0.00852701 prot_G00232 [chloroplast] + 0.0043989 prot_G00284 [chloroplast] + 0.00411388 prot_G00503 [chloroplast] + 0.00354605 prot_G00579 [chloroplast] + 0.0105973 prot_G00800 [chloroplast] + 0.00334461 prot_G00816 [chloroplast] + 0.00721216 prot_G01079 [chloroplast] + 0.0106965 prot_G01588 [chloroplast] + 0.0170967 prot_G01601 [chloroplast] + 0.0033811 prot_G01636 [chloroplast] + 0.0266649 prot_G01698 [chloroplast] + 0.0144323 prot_P56761 [chloroplast] + 0.00342562 prot_P56779 [chloroplast] + 0.00150243 prot_P56781 [chloroplast] + 0.0025454 prot_P56782 [chloroplast] + 0.00239724 prot_P56790 [chloroplast] + 0.00163125 prot_P60129 [chloroplast] + 0.00139477 prot_P61839 [chloroplast] + 0.00161446 prot_P62095 [chloroplast] + 0.00152104 prot_P62100 [chloroplast] + 0.00138054 prot_P62109 [chloroplast] + 0.00172321 prot_P62113 [chloroplast] => O2, oxygen [chloroplast] + 4 H+, proton [thylakoidLumen] + 2 Plastoquinol-9 [chloroplast] | several | 1.10.3.9 | ATTanz_1_CG10360 and ATTanz_1_CG10540 and ATTanz_1_CG11030 and ATTanz_1_CG11040 and ATTanz_1_1G15490 and ATTanz_1_1G42390 and ATTanz_1_1G59910 and ATTanz_1_1G70640 and ATTanz_1_2G14190 and ATTanz_1_2G29960 and ATTanz_1_3G30260 and ATTanz_1_3G46540 and ATTanz_1_4G28350 and AtCg00070 and AtCg00080 and AtCg00220 and AtCg00270 and AtCg00300 and AtCg00550 and AtCg00560 and AtCg00570 and AtCg00580 and AtCg00690 and AtCg00700 | -
photosystem II | 2 H2O, water [chloroplast] + 4 H+, proton [chloroplast] + 4 Photon [chloroplast] + 2 Plastoquinone-9 [chloroplast] + 0.00847227 prot_G00024 [chloroplast] + 0.00585607 prot_G00137 [chloroplast] + 0.00852701 prot_G00232 [chloroplast] + 0.0043989 prot_G00284 [chloroplast] + 0.00411388 prot_G00503 [chloroplast] + 0.00354605 prot_G00579 [chloroplast] + 0.0105973 prot_G00800 [chloroplast] + 0.00334461 prot_G00816 [chloroplast] + 0.00721216 prot_G01079 [chloroplast] + 0.0033811 prot_G01636 [chloroplast] + 0.0266649 prot_G01696 [chloroplast] + 0.0118793 prot_G01706 [chloroplast] + 0.0170967 prot_G01717 [chloroplast] + 0.0144323 prot_P56761 [chloroplast] + 0.00342562 prot_P56779 [chloroplast] + 0.00150243 prot_P56781 [chloroplast] + 0.0025454 prot_P56782 [chloroplast] + 0.00239724 prot_P56790 [chloroplast] + 0.00163125 prot_P60129 [chloroplast] + 0.00139477 prot_P61839 [chloroplast] + 0.00161446 prot_P62095 [chloroplast] + 0.00152104 prot_P62100 [chloroplast] + 0.00138054 prot_P62109 [chloroplast] + 0.00172321 prot_P62113 [chloroplast] => O2, oxygen [chloroplast] + 4 H+, proton [thylakoidLumen] + 2 Plastoquinol-9 [chloroplast] | several | 1.10.3.9 | ATTanz_1_CG10190 and ATTanz_1_CG10590 and ATTanz_1_CG11040 and ATTanz_1_CG11150 and ATTanz_1_1G15490 and ATTanz_1_1G42390 and ATTanz_1_1G59910 and ATTanz_1_1G70640 and ATTanz_1_2G14190 and ATTanz_1_2G29960 and ATTanz_1_3G30260 and ATTanz_1_3G46540 and ATTanz_1_4G28350 and AtCg00070 and AtCg00080 and AtCg00220 and AtCg00270 and AtCg00300 and AtCg00550 and AtCg00560 and AtCg00570 and AtCg00580 and AtCg00690 and AtCg00700 | -
photosystem II | 2 H2O, water [chloroplast] + 4 H+, proton [chloroplast] + 4 Photon [chloroplast] + 2 Plastoquinone-9 [chloroplast] + 0.00847227 prot_G00024 [chloroplast] + 0.00585607 prot_G00137 [chloroplast] + 0.00852701 prot_G00232 [chloroplast] + 0.0043989 prot_G00284 [chloroplast] + 0.00411388 prot_G00503 [chloroplast] + 0.00354605 prot_G00579 [chloroplast] + 0.0105973 prot_G00800 [chloroplast] + 0.00334461 prot_G00816 [chloroplast] + 0.00721216 prot_G01079 [chloroplast] + 0.0170967 prot_G01601 [chloroplast] + 0.0266649 prot_G01696 [chloroplast] + 0.0118793 prot_G01706 [chloroplast] + 0.0033811 prot_G01740 [chloroplast] + 0.0144323 prot_P56761 [chloroplast] + 0.00342562 prot_P56779 [chloroplast] + 0.00150243 prot_P56781 [chloroplast] + 0.0025454 prot_P56782 [chloroplast] + 0.00239724 prot_P56790 [chloroplast] + 0.00163125 prot_P60129 [chloroplast] + 0.00139477 prot_P61839 [chloroplast] + 0.00161446 prot_P62095 [chloroplast] + 0.00152104 prot_P62100 [chloroplast] + 0.00138054 prot_P62109 [chloroplast] + 0.00172321 prot_P62113 [chloroplast] => O2, oxygen [chloroplast] + 4 H+, proton [thylakoidLumen] + 2 Plastoquinol-9 [chloroplast] | several | 1.10.3.9 | ATTanz_1_CG10190 and ATTanz_1_CG10590 and ATTanz_1_CG11030 and ATTanz_1_CG11160 and ATTanz_1_1G15490 and ATTanz_1_1G42390 and ATTanz_1_1G59910 and ATTanz_1_1G70640 and ATTanz_1_2G14190 and ATTanz_1_2G29960 and ATTanz_1_3G30260 and ATTanz_1_3G46540 and ATTanz_1_4G28350 and AtCg00070 and AtCg00080 and AtCg00220 and AtCg00270 and AtCg00300 and AtCg00550 and AtCg00560 and AtCg00570 and AtCg00580 and AtCg00690 and AtCg00700 | -

Subsystem: Lightreactions